Reactions with no subsystem in an organism or community that the file does not name (part 47 of 106)
Subsystem of modelKMX_Humantransferin (edkerk/pcSecYeastSpecies), a genome-scale metabolic model of an organism or community that the file does not name. It holds 17128 reactions and 738 genes.

9906. r_KLMA_40012_subunit_degradation
   670 ATP + 670 H2O + KLMA 40012 subunit => 670 H+ + 670 ADP + 670 phosphate + 31 L-glycine + 36 L-serine + 45 L-glutamate + 21 L-glutamine + 35 L-aspartate + 24 L-alanine + 18 L-asparagine + 35 L-arginine + 27 L-threonine + 5 L-cysteine + 8 L-tryptophan + 9 L-methionine + 39 L-leucine + 30 L-valine + 29 L-isoleucine + 59 L-lysine + 26 L-proline + 11 L-histidine + 18 L-phenylalanine + 11 L-tyrosine  (cytoplasm)

9907. r_KLMA_40072_subunit_degradation
   1643 ATP + 1643 H2O + KLMA 40072 subunit => 1643 H+ + 1643 ADP + 1643 phosphate + 58 L-glycine + 97 L-serine + 135 L-glutamate + 50 L-glutamine + 92 L-aspartate + 70 L-alanine + 51 L-asparagine + 73 L-arginine + 63 L-threonine + 10 L-cysteine + 7 L-tryptophan + 30 L-methionine + 92 L-leucine + 91 L-valine + 63 L-isoleucine + 118 L-lysine + 61 L-proline + 22 L-histidine + 51 L-phenylalanine + 31 L-tyrosine  (cytoplasm)

9908. r_KLMA_40168_subunit_degradation
   6388 ATP + 6388 H2O + KLMA 40168 subunit => 6388 H+ + 6388 ADP + 6388 phosphate + 198 L-glycine + 436 L-serine + 452 L-glutamate + 185 L-glutamine + 349 L-aspartate + 264 L-alanine + 279 L-asparagine + 195 L-arginine + 259 L-threonine + 53 L-cysteine + 59 L-tryptophan + 108 L-methionine + 550 L-leucine + 288 L-valine + 314 L-isoleucine + 338 L-lysine + 161 L-proline + 78 L-histidine + 215 L-phenylalanine + 134 L-tyrosine  (cytoplasm)

9909. r_KLMA_40228_subunit_degradation
   2312 ATP + 2312 H2O + KLMA 40228 subunit => 2312 H+ + 2312 ADP + 2312 phosphate + 48 L-glycine + 180 L-serine + 114 L-glutamate + 61 L-glutamine + 95 L-aspartate + 98 L-alanine + 106 L-asparagine + 57 L-arginine + 113 L-threonine + 14 L-cysteine + 10 L-tryptophan + 35 L-methionine + 236 L-leucine + 125 L-valine + 133 L-isoleucine + 134 L-lysine + 47 L-proline + 30 L-histidine + 94 L-phenylalanine + 50 L-tyrosine  (cytoplasm)

9910. r_KLMA_40243_subunit_degradation
   380 ATP + 380 H2O + KLMA 40243 subunit => 380 H+ + 380 ADP + 380 phosphate + 14 L-glycine + 8 L-serine + 30 L-glutamate + 11 L-glutamine + 13 L-aspartate + 9 L-alanine + 21 L-asparagine + 23 L-arginine + 16 L-threonine + L-cysteine + L-tryptophan + 6 L-methionine + 23 L-leucine + 18 L-valine + 19 L-isoleucine + 33 L-lysine + 13 L-proline + 7 L-histidine + 20 L-phenylalanine + 8 L-tyrosine  (cytoplasm)

9911. r_KLMA_40251_subunit_degradation
   503 ATP + 503 H2O + KLMA 40251 subunit => 503 H+ + 503 ADP + 503 phosphate + 10 L-glycine + 41 L-serine + 30 L-glutamate + 14 L-glutamine + 24 L-aspartate + 22 L-alanine + 21 L-asparagine + 9 L-arginine + 27 L-threonine + 2 L-tryptophan + 4 L-methionine + 40 L-leucine + 33 L-valine + 21 L-isoleucine + 52 L-lysine + 14 L-proline + 6 L-histidine + 11 L-phenylalanine + 7 L-tyrosine  (cytoplasm)

9912. r_KLMA_40302_subunit_degradation
   1041 ATP + 1041 H2O + KLMA 40302 subunit => 1041 H+ + 1041 ADP + 1041 phosphate + 40 L-glycine + 64 L-serine + 83 L-glutamate + 16 L-glutamine + 60 L-aspartate + 45 L-alanine + 38 L-asparagine + 42 L-arginine + 40 L-threonine + 5 L-cysteine + 14 L-tryptophan + 12 L-methionine + 65 L-leucine + 46 L-valine + 53 L-isoleucine + 63 L-lysine + 51 L-proline + 21 L-histidine + 23 L-phenylalanine + 21 L-tyrosine  (cytoplasm)

9913. r_KLMA_40328_subunit_degradation
   1579 ATP + 1579 H2O + KLMA 40328 subunit => 1579 H+ + 1579 ADP + 1579 phosphate + 48 L-glycine + 111 L-serine + 92 L-glutamate + 41 L-glutamine + 70 L-aspartate + 91 L-alanine + 61 L-asparagine + 51 L-arginine + 68 L-threonine + 15 L-cysteine + 7 L-tryptophan + 21 L-methionine + 137 L-leucine + 70 L-valine + 89 L-isoleucine + 96 L-lysine + 52 L-proline + 18 L-histidine + 47 L-phenylalanine + 31 L-tyrosine  (cytoplasm)

9914. r_KLMA_40369_subunit_degradation
   534 ATP + 534 H2O + KLMA 40369 subunit => 534 H+ + 534 ADP + 534 phosphate + 26 L-glycine + 30 L-serine + 44 L-glutamate + 13 L-glutamine + 27 L-aspartate + 14 L-alanine + 20 L-asparagine + 20 L-arginine + 17 L-threonine + 5 L-cysteine + 7 L-tryptophan + 7 L-methionine + 39 L-leucine + 30 L-valine + 24 L-isoleucine + 41 L-lysine + 9 L-proline + 15 L-histidine + 14 L-phenylalanine + 10 L-tyrosine  (cytoplasm)

9915. r_KLMA_40375_subunit_degradation
   367 ATP + 367 H2O + KLMA 40375 subunit => 367 H+ + 367 ADP + 367 phosphate + 13 L-glycine + 15 L-serine + 21 L-glutamate + 19 L-glutamine + 16 L-aspartate + 17 L-alanine + 11 L-asparagine + 25 L-arginine + 17 L-threonine + L-cysteine + L-tryptophan + 4 L-methionine + 30 L-leucine + 20 L-valine + 12 L-isoleucine + 17 L-lysine + 15 L-proline + 9 L-histidine + 13 L-phenylalanine + 8 L-tyrosine  (cytoplasm)

9916. r_KLMA_40422_subunit_degradation
   577 ATP + 577 H2O + KLMA 40422 subunit => 577 H+ + 577 ADP + 577 phosphate + 25 L-glycine + 49 L-serine + 23 L-glutamate + 12 L-glutamine + 35 L-aspartate + 22 L-alanine + 24 L-asparagine + 21 L-arginine + 27 L-threonine + 4 L-cysteine + 6 L-tryptophan + 6 L-methionine + 45 L-leucine + 36 L-valine + 26 L-isoleucine + 33 L-lysine + 14 L-proline + 10 L-histidine + 10 L-phenylalanine + 17 L-tyrosine  (cytoplasm)

9917. r_KLMA_40430_subunit_degradation
   565 ATP + 565 H2O + KLMA 40430 subunit => 565 H+ + 565 ADP + 565 phosphate + 26 L-glycine + 26 L-serine + 31 L-glutamate + 20 L-glutamine + 19 L-aspartate + 38 L-alanine + 12 L-asparagine + 30 L-arginine + 32 L-threonine + 6 L-cysteine + 2 L-tryptophan + 13 L-methionine + 40 L-leucine + 30 L-valine + 33 L-isoleucine + 32 L-lysine + 18 L-proline + 8 L-histidine + 14 L-phenylalanine + 6 L-tyrosine  (cytoplasm)

9918. r_KLMA_40431_subunit_degradation
   252 ATP + 252 H2O + KLMA 40431 subunit => 252 H+ + 252 ADP + 252 phosphate + 10 L-glycine + 23 L-serine + 11 L-glutamate + 18 L-glutamine + 17 L-aspartate + 6 L-alanine + 12 L-asparagine + 9 L-arginine + 7 L-threonine + L-tryptophan + 4 L-methionine + 12 L-leucine + 9 L-valine + 12 L-isoleucine + 30 L-lysine + 3 L-proline + 4 L-histidine + 7 L-phenylalanine  (cytoplasm)

9919. r_KLMA_40435_subunit_degradation
   347 ATP + 347 H2O + KLMA 40435 subunit => 347 H+ + 347 ADP + 347 phosphate + 22 L-glycine + 25 L-serine + 36 L-glutamate + 11 L-glutamine + 11 L-aspartate + 24 L-alanine + 7 L-asparagine + 11 L-arginine + 15 L-threonine + 2 L-cysteine + L-tryptophan + 7 L-methionine + 25 L-leucine + 18 L-valine + 14 L-isoleucine + 14 L-lysine + 3 L-proline + 5 L-histidine + 8 L-phenylalanine + 9 L-tyrosine  (cytoplasm)

9920. r_KLMA_40500_subunit_degradation
   1004 ATP + 1004 H2O + KLMA 40500 subunit => 1004 H+ + 1004 ADP + 1004 phosphate + 21 L-glycine + 69 L-serine + 58 L-glutamate + 34 L-glutamine + 43 L-aspartate + 34 L-alanine + 37 L-asparagine + 26 L-arginine + 60 L-threonine + 10 L-cysteine + 5 L-tryptophan + 16 L-methionine + 108 L-leucine + 48 L-valine + 51 L-isoleucine + 55 L-lysine + 41 L-proline + 12 L-histidine + 23 L-phenylalanine + 23 L-tyrosine  (cytoplasm)

9921. r_KLMA_40503_subunit_degradation
   708 ATP + 708 H2O + KLMA 40503 subunit => 708 H+ + 708 ADP + 708 phosphate + 17 L-glycine + 56 L-serine + 46 L-glutamate + 26 L-glutamine + 40 L-aspartate + 24 L-alanine + 42 L-asparagine + 16 L-arginine + 30 L-threonine + 3 L-cysteine + 7 L-tryptophan + 6 L-methionine + 51 L-leucine + 39 L-valine + 44 L-isoleucine + 43 L-lysine + 16 L-proline + 8 L-histidine + 22 L-phenylalanine + 10 L-tyrosine  (cytoplasm)

9922. r_KLMA_40522_SP_degradation
   27 ATP + 27 H2O + KLMA 40522 sp => 27 H+ + 27 ADP + 27 phosphate + L-glycine + L-serine + 2 L-aspartate + 2 L-alanine + 2 L-arginine + 3 L-threonine + L-methionine + L-leucine + L-valine + L-isoleucine + 4 L-lysine + L-proline + L-phenylalanine  (cytoplasm)

9923. r_KLMA_40546_subunit_degradation
   235 ATP + 235 H2O + KLMA 40546 subunit => 235 H+ + 235 ADP + 235 phosphate + 12 L-glycine + 10 L-serine + 10 L-glutamate + 7 L-glutamine + 10 L-aspartate + 12 L-alanine + 5 L-asparagine + 9 L-arginine + 10 L-threonine + L-cysteine + L-tryptophan + 7 L-methionine + 17 L-leucine + 17 L-valine + 9 L-isoleucine + 13 L-lysine + 8 L-proline + 7 L-histidine + 9 L-phenylalanine + 8 L-tyrosine  (cytoplasm)

9924. r_KLMA_40555_subunit_degradation
   1523 ATP + 1523 H2O + KLMA 40555 subunit => 1523 H+ + 1523 ADP + 1523 phosphate + 70 L-glycine + 74 L-serine + 127 L-glutamate + 35 L-glutamine + 91 L-aspartate + 67 L-alanine + 48 L-asparagine + 67 L-arginine + 66 L-threonine + 5 L-cysteine + 11 L-tryptophan + 30 L-methionine + 89 L-leucine + 52 L-valine + 65 L-isoleucine + 128 L-lysine + 48 L-proline + 21 L-histidine + 49 L-phenylalanine + 30 L-tyrosine  (cytoplasm)

9925. r_KLMA_40579_subunit_degradation
   585 ATP + 585 H2O + KLMA 40579 subunit => 585 H+ + 585 ADP + 585 phosphate + 11 L-glycine + 27 L-serine + 31 L-glutamate + 23 L-glutamine + 30 L-aspartate + 17 L-alanine + 37 L-asparagine + 23 L-arginine + 19 L-threonine + 5 L-cysteine + 4 L-tryptophan + 9 L-methionine + 54 L-leucine + 20 L-valine + 32 L-isoleucine + 42 L-lysine + 11 L-proline + 9 L-histidine + 17 L-phenylalanine + 30 L-tyrosine  (cytoplasm)

9926. r_KLMA_40607_subunit_degradation
   92 ATP + 92 H2O + KLMA 40607 subunit => 92 H+ + 92 ADP + 92 phosphate + L-glycine + 3 L-serine + 2 L-glutamate + 2 L-glutamine + L-aspartate + 9 L-alanine + 2 L-asparagine + 7 L-arginine + 7 L-threonine + 3 L-methionine + 5 L-leucine + 8 L-valine + 3 L-isoleucine + 11 L-lysine + 3 L-proline + 2 L-histidine + 2 L-phenylalanine + L-tyrosine  (cytoplasm)

9927. r_KLMA_40619_subunit_degradation
   998 ATP + 998 H2O + KLMA 40619 subunit => 998 H+ + 998 ADP + 998 phosphate + 39 L-glycine + 51 L-serine + 65 L-glutamate + 30 L-glutamine + 43 L-aspartate + 52 L-alanine + 30 L-asparagine + 47 L-arginine + 37 L-threonine + 7 L-cysteine + 3 L-tryptophan + 21 L-methionine + 75 L-leucine + 51 L-valine + 43 L-isoleucine + 55 L-lysine + 40 L-proline + 21 L-histidine + 30 L-phenylalanine + 29 L-tyrosine  (cytoplasm)

9928. r_KLMA_50045_subunit_degradation
   921 ATP + 921 H2O + KLMA 50045 subunit => 921 H+ + 921 ADP + 921 phosphate + 19 L-glycine + 56 L-serine + 62 L-glutamate + 28 L-glutamine + 47 L-aspartate + 45 L-alanine + 40 L-asparagine + 30 L-arginine + 40 L-threonine + 5 L-cysteine + 6 L-tryptophan + 14 L-methionine + 67 L-leucine + 42 L-valine + 43 L-isoleucine + 73 L-lysine + 25 L-proline + 13 L-histidine + 36 L-phenylalanine + 19 L-tyrosine  (cytoplasm)

9929. r_KLMA_50057_subunit_degradation
   1389 ATP + 1389 H2O + KLMA 50057 subunit => 1389 H+ + 1389 ADP + 1389 phosphate + 60 L-glycine + 61 L-serine + 97 L-glutamate + 34 L-glutamine + 61 L-aspartate + 74 L-alanine + 40 L-asparagine + 59 L-arginine + 52 L-threonine + 11 L-cysteine + 8 L-tryptophan + 31 L-methionine + 94 L-leucine + 77 L-valine + 82 L-isoleucine + 86 L-lysine + 45 L-proline + 25 L-histidine + 45 L-phenylalanine + 28 L-tyrosine  (cytoplasm)

9930. r_KLMA_50085_subunit_degradation
   742 ATP + 742 H2O + KLMA 50085 subunit => 742 H+ + 742 ADP + 742 phosphate + 41 L-glycine + 51 L-serine + 37 L-glutamate + 29 L-glutamine + 56 L-aspartate + 26 L-alanine + 33 L-asparagine + 26 L-arginine + 37 L-threonine + 7 L-cysteine + 10 L-tryptophan + 9 L-methionine + 42 L-leucine + 31 L-valine + 35 L-isoleucine + 30 L-lysine + 18 L-proline + 15 L-histidine + 18 L-phenylalanine + 21 L-tyrosine  (cytoplasm)

9931. r_KLMA_50119_subunit_degradation
   391 ATP + 391 H2O + KLMA 50119 subunit => 391 H+ + 391 ADP + 391 phosphate + 10 L-glycine + 17 L-serine + 45 L-glutamate + 14 L-glutamine + 25 L-aspartate + 20 L-alanine + 13 L-asparagine + 19 L-arginine + 10 L-threonine + 5 L-cysteine + 6 L-tryptophan + 8 L-methionine + 22 L-leucine + 18 L-valine + 11 L-isoleucine + 31 L-lysine + 7 L-proline + 6 L-histidine + 5 L-phenylalanine + 10 L-tyrosine  (cytoplasm)

9932. r_KLMA_50186_subunit_degradation
   2600 ATP + 2600 H2O + KLMA 50186 subunit => 2600 H+ + 2600 ADP + 2600 phosphate + 84 L-glycine + 185 L-serine + 119 L-glutamate + 82 L-glutamine + 121 L-aspartate + 99 L-alanine + 116 L-asparagine + 90 L-arginine + 105 L-threonine + 34 L-cysteine + 21 L-tryptophan + 53 L-methionine + 221 L-leucine + 100 L-valine + 121 L-isoleucine + 172 L-lysine + 81 L-proline + 38 L-histidine + 94 L-phenylalanine + 65 L-tyrosine  (cytoplasm)

9933. r_KLMA_50194_SP_degradation
   27 ATP + 27 H2O + KLMA 50194 sp => 27 H+ + 27 ADP + 27 phosphate + 2 L-serine + 2 L-glutamine + L-aspartate + 2 L-asparagine + L-arginine + L-threonine + L-methionine + L-valine + 3 L-isoleucine + 4 L-lysine + L-histidine + 2 L-phenylalanine  (cytoplasm)

9934. r_KLMA_50208_subunit_degradation
   1391 ATP + 1391 H2O + KLMA 50208 subunit => 1391 H+ + 1391 ADP + 1391 phosphate + 47 L-glycine + 103 L-serine + 122 L-glutamate + 38 L-glutamine + 100 L-aspartate + 60 L-alanine + 56 L-asparagine + 34 L-arginine + 50 L-threonine + 2 L-cysteine + 10 L-tryptophan + 25 L-methionine + 107 L-leucine + 41 L-valine + 54 L-isoleucine + 117 L-lysine + 27 L-proline + 10 L-histidine + 40 L-phenylalanine + 28 L-tyrosine  (cytoplasm)

9935. r_KLMA_50291_subunit_degradation
   2254 ATP + 2254 H2O + KLMA 50291 subunit => 2254 H+ + 2254 ADP + 2254 phosphate + 86 L-glycine + 156 L-serine + 143 L-glutamate + 61 L-glutamine + 130 L-aspartate + 95 L-alanine + 89 L-asparagine + 55 L-arginine + 95 L-threonine + 11 L-cysteine + 10 L-tryptophan + 23 L-methionine + 145 L-leucine + 146 L-valine + 122 L-isoleucine + 185 L-lysine + 48 L-proline + 29 L-histidine + 72 L-phenylalanine + 34 L-tyrosine  (cytoplasm)

9936. r_KLMA_50311_subunit_degradation
   670 ATP + 670 H2O + KLMA 50311 subunit => 670 H+ + 670 ADP + 670 phosphate + 26 L-glycine + 37 L-serine + 52 L-glutamate + 20 L-glutamine + 34 L-aspartate + 39 L-alanine + 23 L-asparagine + 18 L-arginine + 17 L-threonine + 3 L-cysteine + 2 L-tryptophan + 7 L-methionine + 55 L-leucine + 25 L-valine + 29 L-isoleucine + 74 L-lysine + 15 L-proline + 9 L-histidine + 17 L-phenylalanine + 15 L-tyrosine  (cytoplasm)

9937. r_KLMA_50356_subunit_degradation
   956 ATP + 956 H2O + KLMA 50356 subunit => 956 H+ + 956 ADP + 956 phosphate + 44 L-glycine + 61 L-serine + 46 L-glutamate + 25 L-glutamine + 53 L-aspartate + 30 L-alanine + 40 L-asparagine + 32 L-arginine + 50 L-threonine + 15 L-cysteine + 16 L-tryptophan + 15 L-methionine + 71 L-leucine + 62 L-valine + 45 L-isoleucine + 56 L-lysine + 19 L-proline + 13 L-histidine + 29 L-phenylalanine + 15 L-tyrosine  (cytoplasm)

9938. r_KLMA_50378_subunit_degradation
   687 ATP + 687 H2O + KLMA 50378 subunit => 687 H+ + 687 ADP + 687 phosphate + 29 L-glycine + 40 L-serine + 43 L-glutamate + 28 L-glutamine + 32 L-aspartate + 56 L-alanine + 26 L-asparagine + 32 L-arginine + 27 L-threonine + 2 L-cysteine + 5 L-tryptophan + 8 L-methionine + 48 L-leucine + 28 L-valine + 25 L-isoleucine + 50 L-lysine + 23 L-proline + 2 L-histidine + 13 L-phenylalanine + 13 L-tyrosine  (cytoplasm)

9939. r_KLMA_50385_subunit_degradation
   315 ATP + 315 H2O + KLMA 50385 subunit => 315 H+ + 315 ADP + 315 phosphate + 12 L-glycine + 18 L-serine + 28 L-glutamate + 11 L-glutamine + 19 L-aspartate + 11 L-alanine + 14 L-asparagine + 17 L-arginine + 7 L-threonine + 3 L-tryptophan + 6 L-methionine + 14 L-leucine + 16 L-valine + 11 L-isoleucine + 35 L-lysine + 4 L-proline + 3 L-histidine + 6 L-phenylalanine + 9 L-tyrosine  (cytoplasm)

9940. r_KLMA_50424_subunit_degradation
   1569 ATP + 1569 H2O + KLMA 50424 subunit => 1569 H+ + 1569 ADP + 1569 phosphate + 52 L-glycine + 116 L-serine + 92 L-glutamate + 48 L-glutamine + 53 L-aspartate + 59 L-alanine + 62 L-asparagine + 34 L-arginine + 63 L-threonine + 16 L-cysteine + 8 L-tryptophan + 18 L-methionine + 142 L-leucine + 74 L-valine + 65 L-isoleucine + 110 L-lysine + 52 L-proline + 24 L-histidine + 73 L-phenylalanine + 47 L-tyrosine  (cytoplasm)

9941. r_KLMA_50430_subunit_degradation
   1166 ATP + 1166 H2O + KLMA 50430 subunit => 1166 H+ + 1166 ADP + 1166 phosphate + 52 L-glycine + 65 L-serine + 86 L-glutamate + 48 L-glutamine + 76 L-aspartate + 69 L-alanine + 36 L-asparagine + 49 L-arginine + 35 L-threonine + 2 L-cysteine + 3 L-tryptophan + 20 L-methionine + 75 L-leucine + 54 L-valine + 34 L-isoleucine + 97 L-lysine + 31 L-proline + 9 L-histidine + 46 L-phenylalanine + 11 L-tyrosine  (cytoplasm)

9942. r_KLMA_50445_subunit_degradation
   785 ATP + 785 H2O + KLMA 50445 subunit => 785 H+ + 785 ADP + 785 phosphate + 25 L-glycine + 36 L-serine + 69 L-glutamate + 28 L-glutamine + 50 L-aspartate + 38 L-alanine + 24 L-asparagine + 28 L-arginine + 22 L-threonine + 4 L-cysteine + 4 L-tryptophan + 8 L-methionine + 57 L-leucine + 35 L-valine + 29 L-isoleucine + 70 L-lysine + 25 L-proline + 8 L-histidine + 22 L-phenylalanine + 23 L-tyrosine  (cytoplasm)

9943. r_KLMA_50487_subunit_degradation
   1216 ATP + 1216 H2O + KLMA 50487 subunit => 1216 H+ + 1216 ADP + 1216 phosphate + 55 L-glycine + 78 L-serine + 68 L-glutamate + 34 L-glutamine + 67 L-aspartate + 47 L-alanine + 38 L-asparagine + 36 L-arginine + 56 L-threonine + 13 L-cysteine + 19 L-tryptophan + 19 L-methionine + 97 L-leucine + 75 L-valine + 55 L-isoleucine + 85 L-lysine + 20 L-proline + 20 L-histidine + 38 L-phenylalanine + 17 L-tyrosine  (cytoplasm)

9944. r_KLMA_50559_subunit_degradation
   196 ATP + 196 H2O + KLMA 50559 subunit => 196 H+ + 196 ADP + 196 phosphate + 13 L-glycine + 7 L-serine + 7 L-glutamate + 7 L-glutamine + 8 L-aspartate + 5 L-alanine + 5 L-asparagine + 7 L-arginine + 12 L-threonine + 4 L-cysteine + 2 L-methionine + 14 L-leucine + 9 L-valine + 9 L-isoleucine + 25 L-lysine + 4 L-proline + 5 L-histidine + 4 L-phenylalanine + 5 L-tyrosine  (cytoplasm)

9945. r_KLMA_60062_subunit_degradation
   237 ATP + 237 H2O + KLMA 60062 subunit => 237 H+ + 237 ADP + 237 phosphate + 5 L-glycine + 8 L-serine + 8 L-glutamate + 10 L-glutamine + 14 L-aspartate + 8 L-alanine + 6 L-asparagine + 15 L-arginine + 11 L-threonine + 2 L-cysteine + 2 L-tryptophan + 6 L-methionine + 20 L-leucine + 14 L-valine + 9 L-isoleucine + 18 L-lysine + 5 L-proline + 9 L-histidine + 5 L-phenylalanine + 9 L-tyrosine  (cytoplasm)

9946. r_KLMA_60122_subunit_degradation
   3244 ATP + 3244 H2O + KLMA 60122 subunit => 3244 H+ + 3244 ADP + 3244 phosphate + 74 L-glycine + 229 L-serine + 175 L-glutamate + 96 L-glutamine + 148 L-aspartate + 126 L-alanine + 136 L-asparagine + 125 L-arginine + 126 L-threonine + 27 L-cysteine + 19 L-tryptophan + 51 L-methionine + 323 L-leucine + 150 L-valine + 175 L-isoleucine + 174 L-lysine + 76 L-proline + 47 L-histidine + 124 L-phenylalanine + 96 L-tyrosine  (cytoplasm)

9947. r_KLMA_60136_subunit_degradation
   379 ATP + 379 H2O + KLMA 60136 subunit => 379 H+ + 379 ADP + 379 phosphate + 13 L-glycine + 19 L-serine + 22 L-glutamate + 12 L-glutamine + 15 L-aspartate + 15 L-alanine + 19 L-asparagine + 19 L-arginine + 13 L-threonine + 2 L-cysteine + 2 L-tryptophan + 8 L-methionine + 28 L-leucine + 13 L-valine + 18 L-isoleucine + 27 L-lysine + 15 L-proline + 9 L-histidine + 14 L-phenylalanine + 10 L-tyrosine  (cytoplasm)

9948. r_KLMA_60153_subunit_degradation
   2194 ATP + 2194 H2O + KLMA 60153 subunit => 2194 H+ + 2194 ADP + 2194 phosphate + 45 L-glycine + 153 L-serine + 99 L-glutamate + 65 L-glutamine + 86 L-aspartate + 82 L-alanine + 121 L-asparagine + 45 L-arginine + 98 L-threonine + 21 L-cysteine + 25 L-tryptophan + 36 L-methionine + 227 L-leucine + 111 L-valine + 131 L-isoleucine + 126 L-lysine + 42 L-proline + 31 L-histidine + 84 L-phenylalanine + 61 L-tyrosine  (cytoplasm)

9949. r_KLMA_60172_subunit_degradation
   570 ATP + 570 H2O + KLMA 60172 subunit => 570 H+ + 570 ADP + 570 phosphate + 21 L-glycine + 42 L-serine + 65 L-glutamate + 23 L-glutamine + 29 L-aspartate + 35 L-alanine + 10 L-asparagine + 28 L-arginine + 10 L-threonine + 3 L-tryptophan + 7 L-methionine + 31 L-leucine + 22 L-valine + 12 L-isoleucine + 77 L-lysine + 12 L-proline + 4 L-histidine + 6 L-phenylalanine + 3 L-tyrosine  (cytoplasm)

9950. r_KLMA_60179_subunit_degradation
   956 ATP + 956 H2O + KLMA 60179 subunit => 956 H+ + 956 ADP + 956 phosphate + 52 L-glycine + 48 L-serine + 54 L-glutamate + 31 L-glutamine + 39 L-aspartate + 63 L-alanine + 17 L-asparagine + 60 L-arginine + 36 L-threonine + 11 L-cysteine + 5 L-tryptophan + 14 L-methionine + 78 L-leucine + 71 L-valine + 32 L-isoleucine + 46 L-lysine + 28 L-proline + 10 L-histidine + 24 L-phenylalanine + 18 L-tyrosine  (cytoplasm)

9951. r_KLMA_60197_subunit_degradation
   425 ATP + 425 H2O + KLMA 60197 subunit => 425 H+ + 425 ADP + 425 phosphate + 10 L-glycine + 15 L-serine + 27 L-glutamate + 18 L-glutamine + 27 L-aspartate + 17 L-alanine + 9 L-asparagine + 15 L-arginine + 14 L-threonine + 6 L-cysteine + 8 L-tryptophan + 6 L-methionine + 35 L-leucine + 15 L-valine + 20 L-isoleucine + 35 L-lysine + 11 L-proline + 16 L-histidine + 14 L-phenylalanine + 10 L-tyrosine  (cytoplasm)

9952. r_KLMA_60232_subunit_degradation
   305 ATP + 305 H2O + KLMA 60232 subunit => 305 H+ + 305 ADP + 305 phosphate + 13 L-glycine + 26 L-serine + 24 L-glutamate + 10 L-glutamine + 17 L-aspartate + 17 L-alanine + 8 L-asparagine + 9 L-arginine + 7 L-threonine + 6 L-methionine + 14 L-leucine + 13 L-valine + 11 L-isoleucine + 36 L-lysine + 5 L-proline + 5 L-histidine + 9 L-phenylalanine + 6 L-tyrosine  (cytoplasm)

9953. r_KLMA_60277_subunit_degradation
   1275 ATP + 1275 H2O + KLMA 60277 subunit => 1275 H+ + 1275 ADP + 1275 phosphate + 54 L-glycine + 78 L-serine + 82 L-glutamate + 39 L-glutamine + 64 L-aspartate + 70 L-alanine + 47 L-asparagine + 56 L-arginine + 44 L-threonine + 3 L-cysteine + 4 L-tryptophan + 22 L-methionine + 94 L-leucine + 57 L-valine + 44 L-isoleucine + 113 L-lysine + 34 L-proline + 14 L-histidine + 41 L-phenylalanine + 22 L-tyrosine  (cytoplasm)

9954. r_KLMA_60396_subunit_degradation
   886 ATP + 886 H2O + KLMA 60396 subunit => 886 H+ + 886 ADP + 886 phosphate + 36 L-glycine + 50 L-serine + 90 L-glutamate + 20 L-glutamine + 41 L-aspartate + 52 L-alanine + 27 L-asparagine + 52 L-arginine + 29 L-threonine + 5 L-cysteine + 3 L-tryptophan + 13 L-methionine + 48 L-leucine + 42 L-valine + 31 L-isoleucine + 77 L-lysine + 21 L-proline + 8 L-histidine + 27 L-phenylalanine + 11 L-tyrosine  (cytoplasm)

9955. r_KLMA_70039_subunit_degradation
   217 ATP + 217 H2O + KLMA 70039 subunit => 217 H+ + 217 ADP + 217 phosphate + 7 L-glycine + 8 L-serine + 15 L-glutamate + 13 L-glutamine + 8 L-aspartate + 12 L-alanine + 6 L-asparagine + 8 L-arginine + 12 L-threonine + 2 L-cysteine + 3 L-methionine + 16 L-leucine + 14 L-valine + 5 L-isoleucine + 18 L-lysine + 5 L-proline + 5 L-histidine + 2 L-phenylalanine + 9 L-tyrosine  (cytoplasm)

9956. r_KLMA_70047_subunit_degradation
   187 ATP + 187 H2O + KLMA 70047 subunit => 187 H+ + 187 ADP + 187 phosphate + 5 L-glycine + 2 L-serine + 18 L-glutamate + 9 L-glutamine + 6 L-aspartate + 8 L-alanine + 4 L-asparagine + 13 L-arginine + 6 L-threonine + 3 L-methionine + 12 L-leucine + 5 L-valine + 6 L-isoleucine + 35 L-lysine + 4 L-proline + 3 L-histidine + 2 L-phenylalanine + 4 L-tyrosine  (cytoplasm)

9957. r_KLMA_70068_SP_degradation
   27 ATP + 27 H2O + KLMA 70068 sp => 27 H+ + 27 ADP + 27 phosphate + L-glycine + 2 L-serine + L-aspartate + L-alanine + L-asparagine + 2 L-arginine + 3 L-methionine + 2 L-leucine + L-valine + 3 L-isoleucine + L-lysine + L-histidine + 2 L-phenylalanine  (cytoplasm)

9958. r_KLMA_70197_subunit_degradation
   669 ATP + 669 H2O + KLMA 70197 subunit => 669 H+ + 669 ADP + 669 phosphate + 37 L-glycine + 46 L-serine + 23 L-glutamate + 14 L-glutamine + 34 L-aspartate + 29 L-alanine + 21 L-asparagine + 25 L-arginine + 38 L-threonine + 13 L-cysteine + 16 L-tryptophan + 11 L-methionine + 46 L-leucine + 36 L-valine + 24 L-isoleucine + 41 L-lysine + 22 L-proline + 17 L-histidine + 12 L-phenylalanine + 11 L-tyrosine  (cytoplasm)

9959. r_KLMA_70235_subunit_degradation
   1076 ATP + 1076 H2O + KLMA 70235 subunit => 1076 H+ + 1076 ADP + 1076 phosphate + 35 L-glycine + 58 L-serine + 90 L-glutamate + 41 L-glutamine + 57 L-aspartate + 47 L-alanine + 38 L-asparagine + 44 L-arginine + 33 L-threonine + 4 L-cysteine + 4 L-tryptophan + 15 L-methionine + 79 L-leucine + 35 L-valine + 49 L-isoleucine + 99 L-lysine + 31 L-proline + 14 L-histidine + 36 L-phenylalanine + 20 L-tyrosine  (cytoplasm)

9960. r_KLMA_70238_subunit_degradation
   791 ATP + 791 H2O + KLMA 70238 subunit => 791 H+ + 791 ADP + 791 phosphate + 27 L-glycine + 43 L-serine + 103 L-glutamate + 24 L-glutamine + 64 L-aspartate + 37 L-alanine + 30 L-asparagine + 29 L-arginine + 22 L-threonine + 2 L-cysteine + 3 L-tryptophan + 12 L-methionine + 43 L-leucine + 27 L-valine + 22 L-isoleucine + 72 L-lysine + 10 L-proline + 5 L-histidine + 16 L-phenylalanine + 19 L-tyrosine  (cytoplasm)

9961. r_KLMA_70282_subunit_degradation
   678 ATP + 678 H2O + KLMA 70282 subunit => 678 H+ + 678 ADP + 678 phosphate + 10 L-glycine + 50 L-serine + 39 L-glutamate + 21 L-glutamine + 22 L-aspartate + 21 L-alanine + 35 L-asparagine + 15 L-arginine + 22 L-threonine + 6 L-cysteine + 9 L-tryptophan + 13 L-methionine + 72 L-leucine + 23 L-valine + 29 L-isoleucine + 39 L-lysine + 24 L-proline + 14 L-histidine + 33 L-phenylalanine + 26 L-tyrosine  (cytoplasm)

9962. r_KLMA_70284_subunit_degradation
   325 ATP + 325 H2O + KLMA 70284 subunit => 325 H+ + 325 ADP + 325 phosphate + 6 L-glycine + 33 L-serine + 32 L-glutamate + 7 L-glutamine + 25 L-aspartate + 20 L-alanine + 9 L-asparagine + 12 L-arginine + 8 L-threonine + 3 L-methionine + 17 L-leucine + 18 L-valine + 11 L-isoleucine + 39 L-lysine + 3 L-proline + 2 L-histidine + 5 L-phenylalanine + L-tyrosine  (cytoplasm)

9963. r_KLMA_70290_subunit_degradation
   777 ATP + 777 H2O + KLMA 70290 subunit => 777 H+ + 777 ADP + 777 phosphate + 39 L-glycine + 48 L-serine + 56 L-glutamate + 21 L-glutamine + 43 L-aspartate + 41 L-alanine + 31 L-asparagine + 35 L-arginine + 31 L-threonine + 7 L-cysteine + 9 L-tryptophan + 6 L-methionine + 39 L-leucine + 36 L-valine + 42 L-isoleucine + 52 L-lysine + 19 L-proline + 6 L-histidine + 20 L-phenylalanine + 18 L-tyrosine  (cytoplasm)

9964. r_KLMA_70362_subunit_degradation
   1314 ATP + 1314 H2O + KLMA 70362 subunit => 1314 H+ + 1314 ADP + 1314 phosphate + 39 L-glycine + 80 L-serine + 121 L-glutamate + 39 L-glutamine + 100 L-aspartate + 61 L-alanine + 52 L-asparagine + 28 L-arginine + 43 L-threonine + 2 L-cysteine + 5 L-tryptophan + 14 L-methionine + 107 L-leucine + 46 L-valine + 43 L-isoleucine + 109 L-lysine + 33 L-proline + 16 L-histidine + 44 L-phenylalanine + 30 L-tyrosine  (cytoplasm)

9965. r_KLMA_70380_subunit_degradation
   504 ATP + 504 H2O + KLMA 70380 subunit => 504 H+ + 504 ADP + 504 phosphate + 17 L-glycine + 29 L-serine + 28 L-glutamate + 12 L-glutamine + 25 L-aspartate + 23 L-alanine + 22 L-asparagine + 20 L-arginine + 25 L-threonine + 6 L-cysteine + 4 L-tryptophan + 7 L-methionine + 42 L-leucine + 20 L-valine + 23 L-isoleucine + 34 L-lysine + 10 L-proline + 7 L-histidine + 21 L-phenylalanine + 14 L-tyrosine  (cytoplasm)

9966. r_KLMA_70414_subunit_degradation
   339 ATP + 339 H2O + KLMA 70414 subunit => 339 H+ + 339 ADP + 339 phosphate + 18 L-glycine + 14 L-serine + 21 L-glutamate + 12 L-glutamine + 7 L-aspartate + 16 L-alanine + 9 L-asparagine + 18 L-arginine + 14 L-threonine + L-cysteine + 3 L-tryptophan + 8 L-methionine + 17 L-leucine + 22 L-valine + 14 L-isoleucine + 38 L-lysine + 12 L-proline + 7 L-histidine + 6 L-phenylalanine + 5 L-tyrosine  (cytoplasm)

9967. r_KLMA_70415_subunit_degradation
   370 ATP + 370 H2O + KLMA 70415 subunit => 370 H+ + 370 ADP + 370 phosphate + 21 L-glycine + 32 L-serine + 37 L-glutamate + 11 L-glutamine + 12 L-aspartate + 26 L-alanine + 11 L-asparagine + 24 L-arginine + 10 L-threonine + 2 L-tryptophan + 9 L-methionine + 17 L-leucine + 12 L-valine + 9 L-isoleucine + 29 L-lysine + 8 L-proline + 4 L-histidine + 7 L-phenylalanine + 5 L-tyrosine  (cytoplasm)

9968. r_KLMA_70417_subunit_degradation
   878 ATP + 878 H2O + KLMA 70417 subunit => 878 H+ + 878 ADP + 878 phosphate + 25 L-glycine + 53 L-serine + 55 L-glutamate + 28 L-glutamine + 42 L-aspartate + 34 L-alanine + 33 L-asparagine + 38 L-arginine + 27 L-threonine + 9 L-cysteine + 7 L-tryptophan + 17 L-methionine + 72 L-leucine + 47 L-valine + 38 L-isoleucine + 58 L-lysine + 23 L-proline + 15 L-histidine + 34 L-phenylalanine + 22 L-tyrosine  (cytoplasm)

9969. r_KLMA_70445_subunit_degradation
   269 ATP + 269 H2O + KLMA 70445 subunit => 269 H+ + 269 ADP + 269 phosphate + 9 L-glycine + 15 L-serine + 21 L-glutamate + 10 L-glutamine + 9 L-aspartate + 13 L-alanine + 9 L-asparagine + 20 L-arginine + 12 L-threonine + 2 L-methionine + 16 L-leucine + 10 L-valine + 11 L-isoleucine + 39 L-lysine + 4 L-proline + 2 L-histidine + 4 L-phenylalanine + 2 L-tyrosine  (cytoplasm)

9970. r_KLMA_70449_subunit_degradation
   776 ATP + 776 H2O + KLMA 70449 subunit => 776 H+ + 776 ADP + 776 phosphate + 27 L-glycine + 49 L-serine + 36 L-glutamate + 24 L-glutamine + 39 L-aspartate + 32 L-alanine + 23 L-asparagine + 31 L-arginine + 35 L-threonine + 5 L-cysteine + 6 L-tryptophan + 13 L-methionine + 56 L-leucine + 35 L-valine + 53 L-isoleucine + 55 L-lysine + 26 L-proline + 9 L-histidine + 28 L-phenylalanine + 16 L-tyrosine  (cytoplasm)

9971. r_KLMA_80023_subunit_degradation
   721 ATP + 721 H2O + KLMA 80023 subunit => 721 H+ + 721 ADP + 721 phosphate + 48 L-glycine + 25 L-serine + 42 L-glutamate + 15 L-glutamine + 39 L-aspartate + 32 L-alanine + 22 L-asparagine + 19 L-arginine + 36 L-threonine + 3 L-cysteine + 12 L-tryptophan + 15 L-methionine + 49 L-leucine + 19 L-valine + 34 L-isoleucine + 41 L-lysine + 35 L-proline + 13 L-histidine + 29 L-phenylalanine + 28 L-tyrosine  (cytoplasm)

9972. r_KLMA_80030_subunit_degradation
   366 ATP + 366 H2O + KLMA 80030 subunit => 366 H+ + 366 ADP + 366 phosphate + 14 L-glycine + 22 L-serine + 25 L-glutamate + 16 L-glutamine + 11 L-aspartate + 32 L-alanine + 17 L-asparagine + 21 L-arginine + 11 L-threonine + 4 L-cysteine + 9 L-methionine + 16 L-leucine + 20 L-valine + 4 L-isoleucine + 31 L-lysine + 11 L-proline + 6 L-histidine + 5 L-phenylalanine + 8 L-tyrosine  (cytoplasm)

9973. r_KLMA_80126_subunit_degradation
   915 ATP + 915 H2O + KLMA 80126 subunit => 915 H+ + 915 ADP + 915 phosphate + 36 L-glycine + 51 L-serine + 71 L-glutamate + 34 L-glutamine + 50 L-aspartate + 23 L-alanine + 33 L-asparagine + 39 L-arginine + 32 L-threonine + 5 L-cysteine + 2 L-tryptophan + 12 L-methionine + 56 L-leucine + 40 L-valine + 44 L-isoleucine + 69 L-lysine + 27 L-proline + 14 L-histidine + 36 L-phenylalanine + 31 L-tyrosine  (cytoplasm)

9974. r_KLMA_80170_subunit_degradation
   815 ATP + 815 H2O + KLMA 80170 subunit => 815 H+ + 815 ADP + 815 phosphate + 31 L-glycine + 34 L-serine + 70 L-glutamate + 28 L-glutamine + 51 L-aspartate + 57 L-alanine + 23 L-asparagine + 31 L-arginine + 29 L-threonine + 7 L-cysteine + L-tryptophan + 11 L-methionine + 51 L-leucine + 35 L-valine + 29 L-isoleucine + 64 L-lysine + 28 L-proline + 8 L-histidine + 26 L-phenylalanine + 14 L-tyrosine  (cytoplasm)

9975. r_KLMA_80194_subunit_degradation
   375 ATP + 375 H2O + KLMA 80194 subunit => 375 H+ + 375 ADP + 375 phosphate + 18 L-glycine + 23 L-serine + 21 L-glutamate + 7 L-glutamine + 28 L-aspartate + 17 L-alanine + 11 L-asparagine + 13 L-arginine + 15 L-threonine + L-cysteine + 5 L-tryptophan + 8 L-methionine + 18 L-leucine + 11 L-valine + 10 L-isoleucine + 68 L-lysine + 4 L-proline + 4 L-histidine + 6 L-phenylalanine + 2 L-tyrosine  (cytoplasm)

9976. r_KLMA_80272_subunit_degradation
   854 ATP + 854 H2O + KLMA 80272 subunit => 854 H+ + 854 ADP + 854 phosphate + 29 L-glycine + 54 L-serine + 70 L-glutamate + 26 L-glutamine + 40 L-aspartate + 48 L-alanine + 26 L-asparagine + 31 L-arginine + 25 L-threonine + 3 L-cysteine + 4 L-tryptophan + 8 L-methionine + 74 L-leucine + 37 L-valine + 43 L-isoleucine + 67 L-lysine + 16 L-proline + 16 L-histidine + 22 L-phenylalanine + 19 L-tyrosine  (cytoplasm)

9977. r_KLMA_80399_subunit_degradation
   829 ATP + 829 H2O + KLMA 80399 subunit => 829 H+ + 829 ADP + 829 phosphate + 17 L-glycine + 61 L-serine + 81 L-glutamate + 17 L-glutamine + 74 L-aspartate + 30 L-alanine + 23 L-asparagine + 29 L-arginine + 30 L-threonine + 3 L-cysteine + 2 L-tryptophan + 11 L-methionine + 33 L-leucine + 27 L-valine + 29 L-isoleucine + 99 L-lysine + 23 L-proline + 8 L-histidine + 25 L-phenylalanine + 17 L-tyrosine  (cytoplasm)

9978. r_KLMA_80402_subunit_degradation
   109 ATP + 109 H2O + KLMA 80402 subunit => 109 H+ + 109 ADP + 109 phosphate + L-glycine + 9 L-serine + 12 L-glutamate + 3 L-glutamine + 12 L-aspartate + 3 L-alanine + 4 L-asparagine + 2 L-arginine + 5 L-threonine + 3 L-tryptophan + 3 L-methionine + 6 L-leucine + 3 L-valine + 2 L-isoleucine + 7 L-lysine + 4 L-proline + L-histidine + 3 L-phenylalanine + 2 L-tyrosine  (cytoplasm)

9979. dummyER_DSB_PDI_BIP_NEFS_complex Formation of folding complex with Kar2ATP and disulfide bond formation
   dummyER => dummyER_Kar2ATPcplx  (endoplasmic reticulum)

9980. dummyER_DSB_PDI_II_PDI1_ERV2_Ero1p_complex Formation of folding complex with Kar2ATP and disulfide bond formation
   0.0210287 PDI-ox + dummyER_Kar2ATPcplx => 0.0210287 PDI + dummyER_DSB  (endoplasmic reticulum)

9981. dummyER DSB GPI G6 OG M1 M9 ERAD misfold sec Kar2p complex
   dummyER_DSB_GPI_G6_OG_M1_M9 => dummyER_DSB_GPI_G6_OG_M1_M9_misf  (endoplasmic reticulum)

9982. dummyER_DSB_GPI_G6_OG_M1_M9_Survaliancecplx formation of misfoled protein_Yos9p_Hrd3p_Hrd1p_Usa1p_Der1p
   dummyER_DSB_GPI_G6_OG_M1_M9_misf_G4 => dummyER_DSB_GPI_G6_OG_M1_M9_misf_G5  (endoplasmic reticulum)

9983. dummyER_degradation_misfolding_c
   dummyER_misfolding => dummyER_subunit  (cytoplasm)

9984. dummyER DSB GPI G6 OG M1 M9 cycle accumulation sec acc kar2p complex
   dummyER_DSB_GPI_G6_OG_M1_M9_misf2 => dummyER_DSB_GPI_G6_OG_M1_M9_misfolding_acc  (endoplasmic reticulum)

9985. dummyER DSB GPI G6 OG M1 M8 GLNG Golgi N linked glycosylation I sec Och1p complex
   0.332226 GDP-alpha-D-mannose[Golgi] + dummyER DSB GPI G6 OG M1 M8[Golgi] => 0.332226 GDP[Golgi] + dummyER DSB GPI G6 OG M1 M8 GNG G1[Golgi]  (Golgi)

9986. dummyER DSB GPI G6 OG M1 M8 GLNG Golgi N linked glycosylation II sec MPOLI complex
   0.332226 GDP-alpha-D-mannose[Golgi] + dummyER DSB GPI G6 OG M1 M8 GNG G1[Golgi] => 0.332226 GDP[Golgi] + dummyER DSB GPI G6 OG M1 M8 GNG G2[Golgi]  (Golgi)

9987. dummyER DSB GPI G6 OG M1 M8 GLNG Golgi N linked glycosylation III sec MPoLII complex
   2.59137 GDP-alpha-D-mannose[Golgi] + dummyER DSB GPI G6 OG M1 M8 GNG G2[Golgi] => 2.59137 GDP[Golgi] + dummyER DSB GPI G6 OG M1 M8 GNG G3[Golgi]  (Golgi)

9988. dummyER DSB GPI G6 OG M1 M8 GLNG Golgi N linked glycosylation II sec Mnn1p Mnn2p Mnn5p complex
   0.332226 GDP-alpha-D-mannose[Golgi] + dummyER DSB GPI G6 OG M1 M8 GNG G3[Golgi] => 0.332226 GDP[Golgi] + dummyER DSB GPI G6 OG M1 M8 GNG G4[Golgi]  (Golgi)

9989. dummyER DSB GPI G6 OG M1 M8 GNG G4 GLOG Golgi O linked manosylation I sec Kre2p ktr1p ktr3p complex
   0.517834 GDP-alpha-D-mannose[Golgi] + dummyER DSB GPI G6 OG M1 M8 GNG G4[Golgi] => 0.517834 GDP[Golgi] + dummyER DSB GPI G6 OG M1 M8 GNG G4 GOG G1[Golgi]  (Golgi)

9990. dummyER DSB GPI G6 OG M1 M8 GNG G4 GLOG Golgi O linked manosylation II sec Mnn1p complex
   0.345223 GDP-alpha-D-mannose[Golgi] + dummyER DSB GPI G6 OG M1 M8 GNG G4 GOG G1[Golgi] => 0.345223 GDP[Golgi] + dummyER DSB GPI G6 OG M1 M8 GNG G4 GOG G2[Golgi]  (Golgi)

9991. dummyER_DSB_GPI_G6_OG_M1_M8_GNG_G4_GOG_G2 Mature
   dummyER DSB GPI G6 OG M1 M8 GNG G4 GOG G2[Golgi] => dummyER DSB GPI G6 OG M1 M8 GNG G4 GOG G2 mature[Golgi]  (Golgi)

9992. Humantransferin_DSB_PDI_II_PDI1_ERV2_Ero1p_complex Formation of folding complex with Kar2ATP and disulfide bond formation
   19 PDI-ox + Humantransferin_Kar2ATPcplx => 19 PDI + Humantransferin_DSB  (endoplasmic reticulum)

9993. Humantransferin_DSB_OG_M1_ER no real function3
   Humantransferin_DSB_OG_M1_misf_G1 => Humantransferin_DSB_OG_M1_misf_G2  (endoplasmic reticulum)

9994. Humantransferin_DSB_OG_M1_ER no real function4
   Humantransferin_DSB_OG_M1_misf_G2 => Humantransferin_DSB_OG_M1_misf_G3  (endoplasmic reticulum)

9995. Humantransferin DSB OG M1 GPImisfoldII
   Humantransferin_DSB_OG_M1_misf_G3 => Humantransferin_DSB_OG_M1_misf_G4  (endoplasmic reticulum)

9996. Humantransferin_DSB_OG_M1_Survaliancecplx formation of misfoled protein_Yos9p_Hrd3p_Hrd1p_Usa1p_Der1p
   Humantransferin_DSB_OG_M1_misf_G4 => Humantransferin_DSB_OG_M1_misf_G5  (endoplasmic reticulum)

9997. Humantransferin_degradation_misfolding_c
   Humantransferin_misfolding => Humantransferin_subunit  (cytoplasm)

9998. r_Humantransferin_subunit_degradation
   882 ATP + 882 H2O + Humantransferin_subunit => 882 H+ + 882 ADP + 882 phosphate + 50 L-glycine + 41 L-serine + 42 L-glutamate + 17 L-glutamine + 45 L-aspartate + 57 L-alanine + 34 L-asparagine + 26 L-arginine + 30 L-threonine + 38 L-cysteine + 8 L-tryptophan + 10 L-methionine + 59 L-leucine + 44 L-valine + 16 L-isoleucine + 58 L-lysine + 32 L-proline + 19 L-histidine + 28 L-phenylalanine + 26 L-tyrosine  (cytoplasm)

9999. Humantransferin DSB OG M1 GLOG Golgi O linked manosylation I sec Kre2p ktr1p ktr3p complex
   3 GDP-alpha-D-mannose[Golgi] + Humantransferin_DSB_OG_M1 => 3 GDP[Golgi] + Humantransferin_DSB_OG_M1_GOG_G1  (Golgi)

10000. Humantransferin DSB OG M1 GLOG Golgi O linked manosylation II sec Mnn1p complex
   2 GDP-alpha-D-mannose[Golgi] + Humantransferin_DSB_OG_M1_GOG_G1 => 2 GDP[Golgi] + Humantransferin_DSB_OG_M1_GOG_G2  (Golgi)

10001. Humantransferin_DSB_OG_M1_GOG_G2 Mature
   Humantransferin_DSB_OG_M1_GOG_G2 => Humantransferin_DSB_OG_M1_GOG_G2_mature  (Golgi)

10002. r_Humantransferin_SP_degradation
   31 ATP + 31 H2O + Humantransferin_sp => 31 H+ + 31 ADP + 31 phosphate + 5 L-serine + L-aspartate + L-alanine + 2 L-arginine + L-tryptophan + L-methionine + 3 L-leucine + 2 L-valine + 2 L-isoleucine + 2 L-lysine + 3 L-phenylalanine + L-tyrosine  (cytoplasm)

10003. Ribitol:NAD+ 2-oxidoreductase
   NAD + ribitol => H+ + NADH + D-ribulose  (cytoplasm)
   Genes: KLMA_50296

10004. Ribitol:NAD+ 2-oxidoreductase
   H+ + NADH + D-ribulose => NAD + ribitol  (cytoplasm)
   Genes: KLMA_50296

10005. ATP:D-xylulose 5-phosphotransferase
   ATP + D-ribulose => H+ + ADP + D-ribulose 5-phosphate  (cytoplasm)
   Genes: KLMA_40133